C_acetobutylicum (DriesClose/Validation-PaRMMoSaHN): UDP-N-acetyl-alpha-D-mannosaminouronate biosynthesis
Organism: an organism or community that the file does not name
3 reactions and 2 genes.

- H2O + UDP-N-acetylglucosamine → UDP + N-Acetyl-D-mannosamine in the cytosol. UDP-N-acetyl-D-glucosamine 2-epimerase (EC 5.1.3.14), encoded by BCPNCO_14710 or BCPNCO_15645.
- UDP-N-acetylglucosamine ⇌ UDP-N-acetyl-D-mannosamine in the cytosol. UDP-N-acetyl-D-glucosamine 2-epimerase (EC 5.1.3.14), encoded by BCPNCO_14710 or BCPNCO_15645.
- H2O + UDP-N-acetyl-D-mannosamine → UDP + N-Acetyl-D-mannosamine in the cytosol. N-acetyl-D-mannosamine N-acetylmannosaminohydrolase (EC 5.1.3.14), encoded by BCPNCO_14710 or BCPNCO_15645.